A KEGG organism pathway
Organism: Spiroplasma mirum ATCC 29335 (Prokaryotes > Bacteria > Mycoplasmatota > Spiroplasma)
The steps and any description are KEGG's general ones. This genome's genes are matched to them by orthology.

[Reactions]
* D-Glucose 1-phosphate <=> D-Glucose 6-phosphate (R08639, EC 5.4.2.2). Catalysed by phosphoglucomutase: SMM_0981.
* D-Glucose 6-phosphate <=> D-Fructose 6-phosphate (R00771, EC 5.3.1.9). Catalysed by glucose-6-phosphate isomerase: gpi (SMM_0253).
* alpha,alpha-Trehalose => alpha,alpha'-Trehalose 6-phosphate. alpha,alpha-Trehalose + Protein N(pi)-phospho-L-histidine <=> alpha,alpha'-Trehalose 6-phosphate + Protein histidine (R02780, EC 2.7.1.201). Catalysed by sugar PTS system EIIA component: SMM_1076.
* Cellobiose => 6-Phospho-beta-D-glucosyl-(1,4)-D-glucose. Protein N(pi)-phospho-L-histidine + Cellobiose <=> Protein histidine + 6-Phospho-beta-D-glucosyl-(1,4)-D-glucose (R11172, EC 2.7.1.205). Catalysed by cellobiose PTS system EIIA component: SMM_0088; cellobiose PTS system EIIB component: SMM_0080, SMM_1043.
* Maltose => Maltose 6'-phosphate. Protein N(pi)-phospho-L-histidine + Maltose <=> Protein histidine + Maltose 6'-phosphate (R04111, EC 2.7.1.208). Catalysed by sugar PTS system EIIA component: SMM_1076.

This pathway is Starch and sucrose metabolism - Spiroplasma mirum ATCC 29335.
KEGG pathway smir00500
Class: Metabolism > Carbohydrate metabolism
